Path2Models BMID000000141655: Folate biosynthesis
Organism: Desulforudis audaxviator (strain MP104C)
16 reactions and 10 genes.
The model assigns no subsystems; reactions are grouped by the KEGG pathway of their KEGG reaction, so a group may be only a fragment of its pathway. Arrows are two-way because the pipeline did not curate directions.

1. chorismate:L-glutamine aminotransferase, EC 2.6.1.85
   chorismate(2-) + L-glutamine zwitterion ⇌ 4-amino-4-deoxychorismate(1-) + L-glutamate  (intracellular)
   Genes: Daud_2033

2. Tetrahydrofolyl-[Glu](n):L-glutamate gamma-ligase (ADP-forming), EC 6.3.2.17
   Tetrahydrofolyl-[Glu](n) + ATP + L-glutamate ⇌ Tetrahydrofolyl-[Glu](n) + ADP + phosphate  (intracellular)
   Genes: Daud_1472

3. Tetrahydrofolate:L-glutamate gamma-ligase (ADP-forming), EC 6.3.2.17
   ATP + (6S)-5,6,7,8-tetrahydrofolate + L-glutamate ⇌ a tetrahydrofolate-glutamate + ADP + phosphate  (intracellular)
   Genes: Daud_1472

4. 7,8-dihydropteroate:L-glutamate ligase (ADP-forming), EC 6.3.2.12, 6.3.2.17
   H(+) + dihydrofolate(2-) + ADP + phosphate ⇌ ATP + L-glutamate + 7,8-dihydropteroate  (intracellular)
   Genes: Daud_1472

5. 2-amino-4-hydroxy-6-hydroxymethyl-7,8-dihydropteridine-diphosphate:4-aminobenzoate 2-amino-4-hydroxydihydropteridine-6-methenyltransferase, EC 2.5.1.15
   2-Amino-4-hydroxy-6-hydroxymethyl-7,8-dihydropteridine diphosphate + 4-aminobenzoate ⇌ diphosphate(3-) + 7,8-dihydropteroate  (intracellular)
   Genes: Daud_0095

6. 2-amino-4-hydroxy-6-hydroxymethyl-7,8-dihydropteridine:4-aminobenzoate 2-amino-4-hydroxydihydropteridine-6-methenyltransferase, EC 2.5.1.15
   H2O + 7,8-dihydropteroate ⇌ 4-aminobenzoate + 2-amino-6-(hydroxymethyl)-7,8-dihydropteridin-4-ol  (intracellular)
   Genes: Daud_0095

7. ATP:2-amino-4-hydroxy-6-hydroxymethyl-7,8-dihydropteridine 6'-pyrophosphotransferase, EC 2.7.6.3
   H(+) + 2-Amino-4-hydroxy-6-hydroxymethyl-7,8-dihydropteridine diphosphate + AMP ⇌ ATP + 2-amino-6-(hydroxymethyl)-7,8-dihydropteridin-4-ol  (intracellular)
   Genes: Daud_0097

8. 2-amino-4-hydroxy-6-(D-erythro-1,2,3-trihydroxypropyl)-7,8-dihydropteridine glycolaldehyde-lyase, EC 4.1.2.25
   7,8-dihydroneopterin ⇌ glycolaldehyde + 2-amino-6-(hydroxymethyl)-7,8-dihydropteridin-4-ol  (intracellular)
   Genes: Daud_0096

9. GTP 8,9-lyase (cyclic pyranopterin monophosphate-forming), EC 4.1.99.18
   H2O + GTP ⇌ diphosphate(3-) + cyclic pyranopterin monophosphate hydrate  (intracellular)
   Genes: Daud_0621 or Daud_1893

10. GTP 8,9-hydrolase, EC 3.5.4.16
   H(+) + H2O + GTP ⇌ Formamidopyrimidine nucleoside triphosphate  (intracellular)
   Genes: Daud_1233

11. formamidopyrimidine nucleoside triphosphate amidohydrolase, EC 3.5.4.16
   H2O + Formamidopyrimidine nucleoside triphosphate ⇌ 2 H(+) + formate + triaminopyrimidine triphosphate  (intracellular)
   Genes: Daud_1233

12. 2,5-Diaminopyrimidine nucleoside triphosphate mutase, EC 3.5.4.16
   H(+) + triaminopyrimidine triphosphate ⇌ 2,5-Diamino-6-(5'-triphosphoryl-3',4'-trihydroxy-2'-oxopentyl)- amino-4-oxopyrimidine  (intracellular)
   Genes: Daud_1233

13. 2-Amino-4-hydroxy-6-(erythro-1,2,3-trihydroxypropyl) dihydropteridine triphosphate hydrolase, EC 3.5.4.16
   H(+) + H2O + 7,8-dihydroneopterin 3'-triphosphate(4-) ⇌ 2,5-Diamino-6-(5'-triphosphoryl-3',4'-trihydroxy-2'-oxopentyl)- amino-4-oxopyrimidine  (intracellular)
   Genes: Daud_1233

14. 7-carboxy-7-carbaguanine:ammonia ligase (ADP-forming), EC 6.3.4.20
   H(+) + H2O + 7-cyano-7-deazaguanine + ADP + phosphate ⇌ NH4(+) + ATP + 7-carboxy-7-deazaguanine  (intracellular)
   Genes: Daud_1236

15. 2-amino-4-hydroxy-6-(erythro-1,2,3-trihydroxypropyl) dihydropteridine triphosphate lyase, EC 4.2.3.12
   H(+) + triphosphate(4-) + 6-pyruvoyl-5,6,7,8-tetrahydropterin ⇌ H(+) + 7,8-dihydroneopterin 3'-triphosphate(4-)  (intracellular)
   Genes: Daud_1237

16. 7,8-dihydroneopterin 3'-triphosphate acetaldehyde-lyase (6-carboxy-5,6,7,8-tetrahydropterin and triphosphate-forming), EC 4.1.2.50
   H(+) + H2O + 7,8-dihydroneopterin 3'-triphosphate(4-) ⇌ 2 H(+) + 6-carboxy-5,6,7,8-tetrahydropterin + triphosphate(4-) + acetaldehyde  (intracellular)
   Genes: Daud_1237

Genes: Daud_2033, Daud_1472, Daud_0095, Daud_0097, Daud_0096, Daud_1233, Daud_1237, Daud_0621, Daud_1893, Daud_1236